# Biosynthesis of secondary metabolites - Polynucleobacter asymbioticus (part 2 of 2)
KEGG pathway pnu01110
Organism: Polynucleobacter asymbioticus (Prokaryotes > Bacteria > Betaproteobacteria > Polynucleobacter)
The steps and any description are KEGG's general ones. This genome's genes are matched to them by orthology.

## Further reactions
  Demethylmenaquinol <=> Menaquinol. Demethylmenaquinol + S-Adenosyl-L-methionine <=> Menaquinol + S-Adenosyl-L-homocysteine (R09736, EC 2.1.1.163). Catalysed by demethylmenaquinone methyltransferase / 2-methoxy-6-polyprenyl-1,4-benzoquinol methylase: Pnuc_1897.
  3,4-Dihydroxy-L-phenylalanine <=> 4,5-seco-Dopa. 3,4-Dihydroxy-L-phenylalanine + Oxygen <=> 4,5-seco-Dopa (R08836, EC 1.13.11.-). Catalysed by 4,5-DOPA dioxygenase extradiol: Pnuc_0476.
  D-Fructose 6-phosphate <=> D-Mannose 6-phosphate. D-Mannose 6-phosphate <=> D-Fructose 6-phosphate (R00772, EC 5.3.1.8). Catalysed by mannose-1-phosphate guanylyltransferase / mannose-6-phosphate isomerase: Pnuc_0301.
  D-Mannose 6-phosphate <=> D-Mannose 1-phosphate (R01818, EC 5.4.2.8). Catalysed by phosphomannomutase / phosphoglucomutase: Pnuc_1092.
  D-Mannose 1-phosphate <=> GDP-mannose. GTP + D-Mannose 1-phosphate <=> Diphosphate + GDP-mannose (R00885, EC 2.7.7.13). Catalysed by mannose-1-phosphate guanylyltransferase / mannose-6-phosphate isomerase: Pnuc_0301.
  Indoleglycerol phosphate <=> Indole. Indoleglycerol phosphate <=> Indole + D-Glyceraldehyde 3-phosphate (R02340, EC 4.2.1.20). Catalysed by tryptophan synthase alpha chain: Pnuc_0773; tryptophan synthase beta chain: Pnuc_0772.
  L-Methionine <=> S-Adenosyl-L-methionine. Orthophosphate + Diphosphate + S-Adenosyl-L-methionine <=> ATP + L-Methionine + H2O (R00177, EC 2.5.1.6). Catalysed by S-adenosylmethionine synthetase: Pnuc_2003.
  Prephenate <=> L-Arogenate. Oxaloacetate + L-Arogenate <=> L-Aspartate + Prephenate (R01731, EC 2.6.1.57). Catalysed by aromatic-amino-acid transaminase: Pnuc_1496.
  L-Arogenate <=> L-Phenylalanine. L-Arogenate <=> L-Phenylalanine + H2O + CO2 (R00691, EC 4.2.1.51). Catalysed by chorismate mutase / prephenate dehydratase: Pnuc_0495.
  Presqualene diphosphate <=> 4,4'-Diapophytoene. Presqualene diphosphate <=> 4,4'-Diapophytoene + Diphosphate (R09793, EC 2.5.1.96). Catalysed by 4,4'-diapophytoene synthase: Pnuc_0189.
  L-Glutamate + L-Cysteine => gamma-L-Glutamyl-L-cysteine. ATP + L-Glutamate + L-Cysteine <=> ADP + Orthophosphate + gamma-L-Glutamyl-L-cysteine (R00894, EC 6.3.2.2). Catalysed by glutamate---cysteine ligase: Pnuc_1955.
  L-Histidine => Hercynine. L-Histidine + 3 S-Adenosyl-L-methionine + H+ <=> Hercynine + 3 S-Adenosyl-L-homocysteine (R01169, EC 2.1.1.44). Catalysed by L-histidine Nalpha-methyltransferase: Pnuc_1660.
  trans,trans-Farnesyl diphosphate <=> di-trans,poly-cis-Undecaprenyl diphosphate. trans,trans-Farnesyl diphosphate + 8 Isopentenyl diphosphate <=> di-trans,poly-cis-Undecaprenyl diphosphate + 8 Diphosphate (R06447, EC 2.5.1.31). Catalysed by undecaprenyl diphosphate synthase: Pnuc_1447.
  trans,trans-Farnesyl diphosphate <=> all-trans-Octaprenyl diphosphate. trans,trans-Farnesyl diphosphate + 5 Isopentenyl diphosphate <=> all-trans-Octaprenyl diphosphate + 5 Diphosphate (R09248, EC 2.5.1.90). Catalysed by octaprenyl-diphosphate synthase: Pnuc_0193.
  S-Farnesyl protein <=> Protein C-terminal S-farnesyl-L-cysteine. S-Farnesyl protein + H2O <=> Protein C-terminal S-farnesyl-L-cysteine + Peptide (R09845, EC 3.4.24.84). Catalysed by STE24 endopeptidase: Pnuc_0524.
  Acyl-carrier protein + Malonyl-CoA <=> Malonyl-[acyl-carrier protein]. Malonyl-CoA + Acyl-carrier protein <=> CoA + Malonyl-[acyl-carrier protein] (R01626, EC 2.3.1.39). Catalysed by [acyl-carrier-protein] S-malonyltransferase: Pnuc_0399.
  Acetyl-CoA <=> Malonyl-CoA. ATP + Acetyl-CoA + HCO3- <=> ADP + Orthophosphate + Malonyl-CoA (R00742, EC 6.4.1.2). Catalysed by acetyl-CoA carboxylase, biotin carboxylase subunit: Pnuc_0209; acetyl-CoA carboxylase carboxyl transferase subunit alpha: Pnuc_0860; acetyl-CoA carboxylase carboxyl transferase subunit beta: Pnuc_0774; acetyl-CoA carboxylase biotin carboxyl carrier protein: Pnuc_0210.
  Acetate <=> Acetyl-CoA. ATP + Acetate + CoA <=> AMP + Diphosphate + Acetyl-CoA (R00235, EC 6.2.1.1). Catalysed by acetyl-CoA synthetase: Pnuc_1138.
  Malonyl-CoA <=> Dodecanoyl-[acyl-carrier protein]. Malonyl-CoA + Acetyl-CoA <=> Dodecanoyl-[acyl-carrier protein] (R11671). Catalysed by enoyl-[acyl-carrier protein] reductase I: Pnuc_1238; [acyl-carrier-protein] S-malonyltransferase: Pnuc_0399.
  Pyruvate <=> Phosphoenolpyruvate. ATP + Pyruvate + H2O <=> AMP + Phosphoenolpyruvate + Orthophosphate (R00199, EC 2.7.9.2). Catalysed by pyruvate, water dikinase: Pnuc_1433.
  Pyruvate <=> Phosphoenolpyruvate. ATP + Pyruvate <=> ADP + Phosphoenolpyruvate (R00200, EC 2.7.1.40). Catalysed by pyruvate kinase: Pnuc_1816.
  Pyruvate <=> Acetyl-CoA. Pyruvate + CoA + NAD+ <=> Acetyl-CoA + CO2 + NADH + H+ (R00209, EC 1.2.1.104). Catalysed by pyruvate dehydrogenase E1 component: Pnuc_1551; dihydrolipoyl dehydrogenase: Pnuc_0736, Pnuc_0842; pyruvate dehydrogenase E2 component (dihydrolipoyllysine-residue acetyltransferase): Pnuc_0735.
  Oxaloacetate <=> Phosphoenolpyruvate. GTP + Oxaloacetate <=> GDP + Phosphoenolpyruvate + CO2 (R00431, EC 4.1.1.32). Catalysed by phosphoenolpyruvate carboxykinase (GTP): Pnuc_2083.
  Oxaloacetate <=> Phosphoenolpyruvate. ITP + Oxaloacetate <=> IDP + Phosphoenolpyruvate + CO2 (R00726, EC 4.1.1.32). Catalysed by phosphoenolpyruvate carboxykinase (GTP): Pnuc_2083.
  Sinapyl alcohol <=> Syringyl lignin (R03919, EC 1.11.1.21). Catalysed by catalase-peroxidase: Pnuc_2044.
  L-Tyrosine <=> 3-(4-Hydroxyphenyl)pyruvate. L-Tyrosine + 2-Oxoglutarate <=> 3-(4-Hydroxyphenyl)pyruvate + L-Glutamate (R00734, EC 2.6.1.57). Catalysed by aromatic-amino-acid transaminase: Pnuc_1496.
  Coniferyl alcohol <=> Guaiacyl lignin (R02596, EC 1.11.1.21). Catalysed by catalase-peroxidase: Pnuc_2044.
  4-Coumaryl alcohol <=> p-Hydroxyphenyl lignin (R04007, EC 1.11.1.21). Catalysed by catalase-peroxidase: Pnuc_2044.
  Dimethylallyl diphosphate <=> tRNA containing 6-isopentenyladenosine. Dimethylallyl diphosphate + tRNA adenine <=> Diphosphate + tRNA containing 6-isopentenyladenosine (R01122, EC 2.5.1.75). Catalysed by tRNA dimethylallyltransferase: Pnuc_1760.
  Dimethylallyl diphosphate <=> 1-Hydroxy-2-methyl-2-butenyl 4-diphosphate. Dimethylallyl diphosphate + 2 Oxidized ferredoxin + H2O <=> 1-Hydroxy-2-methyl-2-butenyl 4-diphosphate + 2 Reduced ferredoxin + 2 H+ (R08210, EC 1.17.7.4). Catalysed by 4-hydroxy-3-methylbut-2-en-1-yl diphosphate reductase: Pnuc_1731.
  L-Valine <=> 3-Methyl-2-oxobutanoic acid. L-Valine + Pyruvate <=> 3-Methyl-2-oxobutanoic acid + L-Alanine (R01215, EC 2.6.1.66). Catalysed by alanine-synthesizing transaminase: Pnuc_0437.
  2-Oxoglutarate <=> Succinyl-CoA. 2-Oxoglutarate + CoA + NAD+ <=> Succinyl-CoA + CO2 + NADH + H+ (R08549, EC 1.2.1.105). Catalysed by 2-oxoglutarate dehydrogenase E1 component: Pnuc_0840; dihydrolipoyl dehydrogenase: Pnuc_0736, Pnuc_0842; 2-oxoglutarate dehydrogenase E2 component (dihydrolipoamide succinyltransferase): Pnuc_0841.
  L-Glutamate <=> 2-Oxoglutarate. 2 L-Glutamate + NADP+ <=> L-Glutamine + 2-Oxoglutarate + NADPH + H+ (R00114, EC 1.4.1.13). Catalysed by glutamate synthase (NADPH) large chain: Pnuc_0094; glutamate synthase (NADPH) small chain: Pnuc_0095.
  L-Glutamate <=> L-Glutamyl 5-phosphate. ATP + L-Glutamate <=> ADP + L-Glutamyl 5-phosphate (R00239, EC 2.7.2.11). Catalysed by glutamate 5-kinase: Pnuc_0197.
  L-Glutamate <=> N-Acetyl-L-glutamate. Acetyl-CoA + L-Glutamate <=> CoA + N-Acetyl-L-glutamate (R00259, EC 2.3.1.1). Catalysed by glutamate N-acetyltransferase / amino-acid N-acetyltransferase: Pnuc_0179; amino-acid N-acetyltransferase: Pnuc_1262.
  N-Acetyl-L-glutamate <=> N-Acetyl-L-glutamate 5-phosphate. ATP + N-Acetyl-L-glutamate <=> ADP + N-Acetyl-L-glutamate 5-phosphate (R02649, EC 2.7.2.8). Catalysed by acetylglutamate kinase: Pnuc_2013.
  Uroporphyrinogen I <=> Coproporphyrinogen I. Uroporphyrinogen I <=> Coproporphyrinogen I + 4 CO2 (R04972, EC 4.1.1.37). Catalysed by uroporphyrinogen decarboxylase: Pnuc_0028.
  Heme <=> Heme O. Heme + H2O + trans,trans-Farnesyl diphosphate <=> Heme O + Diphosphate (R07411, EC 2.5.1.141). Catalysed by heme o synthase: Pnuc_1931.
  Heme O <=> Heme A. Heme O + H2O + 2 Acceptor <=> Heme A + 2 Reduced acceptor (R07412, EC 1.17.99.9). Catalysed by heme a synthase: Pnuc_1932.
  3-Phospho-D-glycerate <=> 3-Phospho-D-glyceroyl phosphate. ATP + 3-Phospho-D-glycerate <=> ADP + 3-Phospho-D-glyceroyl phosphate (R01512, EC 2.7.2.3). Catalysed by phosphoglycerate kinase: Pnuc_1817.
  L-Serine <=> Pyruvate. L-Serine <=> Pyruvate + Ammonia (R00220, EC 4.3.1.19). Catalysed by threonine dehydratase: Pnuc_1900.
  L-Serine <=> O-Phospho-L-serine. O-Phospho-L-serine + H2O <=> L-Serine + Orthophosphate (R00582, EC 3.1.3.3). Catalysed by phosphoserine phosphatase: Pnuc_0928.
  O-Phospho-L-serine <=> 3-Phosphonooxypyruvate. O-Phospho-L-serine + 2-Oxoglutarate <=> 3-Phosphonooxypyruvate + L-Glutamate (R04173, EC 2.6.1.52). Catalysed by phosphoserine aminotransferase: Pnuc_0494.
  L-Cystathionine <=> L-Homocysteine. L-Cystathionine + H2O <=> L-Homocysteine + Ammonia + Pyruvate (R01286, EC 4.4.1.13). Catalysed by cysteine-S-conjugate beta-lyase: Pnuc_1662.
  2-(2'-Methylthio)ethylmalic acid <=> 3-(2'-Methylthio)ethylmalic acid (R08620, EC 4.2.1.170). Catalysed by 3-isopropylmalate/(R)-2-methylmalate dehydratase large subunit: Pnuc_0764.
  2-Oxo-5-methylthiopentanoic acid <=> Homomethionine. 2-Oxo-5-methylthiopentanoic acid + L-Amino acid <=> Homomethionine + 2-Oxo acid (R08622, EC 2.6.1.-). Catalysed by branched-chain amino acid aminotransferase: Pnuc_1818.
  D-Glycerate <=> 2-Phospho-D-glycerate. D-Glycerate + ATP <=> 2-Phospho-D-glycerate + ADP (R08572, EC 2.7.1.165). Catalysed by glycerate 2-kinase: Pnuc_1889.
  2-Phospho-D-glycerate <=> Phosphoenolpyruvate. 2-Phospho-D-glycerate <=> Phosphoenolpyruvate + H2O (R00658, EC 4.2.1.11). Catalysed by enolase 1/2/3: Pnuc_0947.
  2-Phospho-D-glycerate <=> 3-Phospho-D-glycerate (R01518, EC 5.4.2.11). Catalysed by 2,3-bisphosphoglycerate-dependent phosphoglycerate mutase: Pnuc_1948; 2,3-bisphosphoglycerate-dependent phosphoglycerate mutase: Pnuc_2039.
  Ammonia <=> L-Glutamine. L-Glutamine + H2O <=> L-Glutamate + Ammonia (R00256, EC 6.3.5.5). Catalysed by carbamoyl-phosphate synthase large subunit: Pnuc_1018; carbamoyl-phosphate synthase small subunit: Pnuc_1019.
  L-Proline <=> (S)-1-Pyrroline-5-carboxylate. L-Proline + NAD+ <=> (S)-1-Pyrroline-5-carboxylate + NADH + H+ (R01248, EC 1.5.1.2). Catalysed by pyrroline-5-carboxylate reductase: Pnuc_1785.
  L-Proline <=> (S)-1-Pyrroline-5-carboxylate. L-Proline + NADP+ <=> (S)-1-Pyrroline-5-carboxylate + NADPH + H+ (R01251, EC 1.5.1.2). Catalysed by pyrroline-5-carboxylate reductase: Pnuc_1785.
  Phosphatidate <=> CDP-diacylglycerol. CDP-diacylglycerol + H2O <=> CMP + Phosphatidate (R01797, EC 3.6.1.26). Catalysed by CDP-diacylglycerol pyrophosphatase: Pnuc_1619.
  CDP-diacylglycerol <=> Phosphatidylserine. CDP-diacylglycerol + L-Serine <=> CMP + Phosphatidylserine (R01800, EC 2.7.8.8). Catalysed by CDP-diacylglycerol---serine O-phosphatidyltransferase: Pnuc_1059.
  Phosphatidylserine <=> Phosphatidylethanolamine. Phosphatidylserine <=> Phosphatidylethanolamine + CO2 (R02055, EC 4.1.1.65). Catalysed by phosphatidylserine decarboxylase: Pnuc_1060.
  Phosphatidate <=> CDP-diacylglycerol. CTP + Phosphatidate <=> Diphosphate + CDP-diacylglycerol (R01799, EC 2.7.7.41). Catalysed by phosphatidate cytidylyltransferase: Pnuc_1446.
  1,2-Diacyl-sn-glycerol <=> Phosphatidate. ATP + 1,2-Diacyl-sn-glycerol <=> ADP + Phosphatidate (R02240, EC 2.7.1.107). Catalysed by diacylglycerol kinase (ATP): Pnuc_1587.
  ADP <=> ATP. ATP + NDP <=> ADP + Nucleoside triphosphate (R00331, EC 2.7.4.6). Catalysed by nucleoside-diphosphate kinase: Pnuc_1293.
  L-Glutamate 5-semialdehyde <=> L-Glutamyl 5-phosphate. L-Glutamate 5-semialdehyde + Orthophosphate + NADP+ <=> L-Glutamyl 5-phosphate + NADPH + H+ (R03313, EC 1.2.1.41). Catalysed by glutamate-5-semialdehyde dehydrogenase: Pnuc_0235.
  N-Acetyl-L-glutamate 5-semialdehyde <=> N-Acetyl-L-glutamate 5-phosphate. N-Acetyl-L-glutamate 5-semialdehyde + Orthophosphate + NADP+ <=> N-Acetyl-L-glutamate 5-phosphate + NADPH + H+ (R03443, EC 1.2.1.38). Catalysed by N-acetyl-gamma-glutamyl-phosphate reductase: Pnuc_1884.
  S-Adenosylmethioninamine + Putrescine <=> Spermidine. S-Adenosylmethioninamine + Putrescine <=> 5'-Methylthioadenosine + Spermidine (R01920, EC 2.5.1.16). Catalysed by spermidine synthase: Pnuc_0941.
  sn-Glycerol 3-phosphate <=> Glycerone phosphate. sn-Glycerol 3-phosphate + NAD+ <=> Glycerone phosphate + NADH + H+ (R00842, EC 1.1.1.94). Catalysed by glycerol-3-phosphate dehydrogenase (NAD(P)+): Pnuc_1944.
  sn-Glycerol 3-phosphate <=> Glycerone phosphate. sn-Glycerol 3-phosphate + NADP+ <=> Glycerone phosphate + NADPH + H+ (R00844, EC 1.1.1.94). Catalysed by glycerol-3-phosphate dehydrogenase (NAD(P)+): Pnuc_1944.
  sn-Glycerol 3-phosphate <=> 1-Acyl-sn-glycerol 3-phosphate. Acyl phosphate + sn-Glycerol 3-phosphate <=> 1-Acyl-sn-glycerol 3-phosphate + Orthophosphate (R12241, EC 2.3.1.275). Catalysed by acyl phosphate:glycerol-3-phosphate acyltransferase: Pnuc_0293.
  D-Ribulose 5-phosphate <=> D-Xylulose 5-phosphate (R01529, EC 5.1.3.1). Catalysed by ribulose-phosphate 3-epimerase: Pnuc_0149.
  2-Polyprenyl-6-methoxyphenol <=> 2-Polyprenyl-6-methoxy-1,4-benzoquinone. 2-Polyprenyl-6-methoxyphenol + Oxygen <=> 2-Polyprenyl-6-methoxy-1,4-benzoquinone + H2O (R08773, EC 1.14.13.-). Catalysed by 2-octaprenyl-6-methoxyphenol hydroxylase: Pnuc_1874.
  2-Polyprenyl-6-methoxy-1,4-benzoquinone <=> 2-Polyprenyl-3-methyl-6-methoxy-1,4-benzoquinone. 2-Polyprenyl-6-methoxy-1,4-benzoquinone + S-Adenosyl-L-methionine <=> 2-Polyprenyl-3-methyl-6-methoxy-1,4-benzoquinone + S-Adenosyl-L-homocysteine (R08774). Catalysed by demethylmenaquinone methyltransferase / 2-methoxy-6-polyprenyl-1,4-benzoquinol methylase: Pnuc_1897.
  2-Polyprenyl-3-methyl-6-methoxy-1,4-benzoquinone <=> 2-Polyprenyl-3-methyl-5-hydroxy-6-methoxy-1,4-benzoquinone. 2-Polyprenyl-3-methyl-6-methoxy-1,4-benzoquinone + Reduced acceptor + Oxygen <=> 2-Polyprenyl-3-methyl-5-hydroxy-6-methoxy-1,4-benzoquinone + Acceptor + H2O (R08775, EC 1.14.13.-). Catalysed by 3-demethoxyubiquinol 3-hydroxylase: Pnuc_0157.
  D-Fructose 1,6-bisphosphate <=> Glycerone phosphate + D-Glyceraldehyde 3-phosphate (R01068, EC 4.1.2.13). Catalysed by fructose-bisphosphate aldolase, class II: Pnuc_1815.
  D-Glyceraldehyde 3-phosphate <=> Glycerone phosphate (R01015, EC 5.3.1.1). Catalysed by triosephosphate isomerase (TIM): Pnuc_1053.
  D-Glyceraldehyde 3-phosphate <=> 3-Phospho-D-glyceroyl phosphate. D-Glyceraldehyde 3-phosphate + Orthophosphate + NAD+ <=> 3-Phospho-D-glyceroyl phosphate + NADH + H+ (R01061, EC 1.2.1.12). Catalysed by glyceraldehyde 3-phosphate dehydrogenase (phosphorylating): Pnuc_0228.
  D-Glyceraldehyde 3-phosphate + D-Fructose 6-phosphate <=> D-Erythrose 4-phosphate + D-Xylulose 5-phosphate. D-Fructose 6-phosphate + D-Glyceraldehyde 3-phosphate <=> D-Erythrose 4-phosphate + D-Xylulose 5-phosphate (R01067, EC 2.2.1.1). Catalysed by transketolase: Pnuc_0227.
  D-Glyceraldehyde 3-phosphate + Sedoheptulose 7-phosphate <=> D-Xylulose 5-phosphate + D-Ribose 5-phosphate. Sedoheptulose 7-phosphate + D-Glyceraldehyde 3-phosphate <=> D-Ribose 5-phosphate + D-Xylulose 5-phosphate (R01641, EC 2.2.1.1). Catalysed by transketolase: Pnuc_0227.
  D-Ribose 5-phosphate <=> 5-Phospho-alpha-D-ribose 1-diphosphate. ATP + D-Ribose 5-phosphate <=> AMP + 5-Phospho-alpha-D-ribose 1-diphosphate (R01049, EC 2.7.6.1). Catalysed by ribose-phosphate pyrophosphokinase: Pnuc_1920.
  D-Ribose 5-phosphate <=> D-Ribulose 5-phosphate (R01056, EC 5.3.1.6). Catalysed by ribose 5-phosphate isomerase A: Pnuc_1264.
  D-Glyceraldehyde 3-phosphate + Sedoheptulose 7-phosphate <=> D-Erythrose 4-phosphate + D-Fructose 6-phosphate. Sedoheptulose 7-phosphate + D-Glyceraldehyde 3-phosphate <=> D-Erythrose 4-phosphate + D-Fructose 6-phosphate (R08575, EC 2.2.1.2). Catalysed by transaldolase: Pnuc_1265.
  D-Fructose 6-phosphate <=> D-Fructose 1,6-bisphosphate. D-Fructose 1,6-bisphosphate + H2O <=> D-Fructose 6-phosphate + Orthophosphate (R00762, EC 3.1.3.11). Catalysed by fructose-1,6-bisphosphatase I: Pnuc_0669.
  2-Oxoadipate <=> Glutaryl-CoA. 2-Oxoadipate + CoA + NAD+ <=> Glutaryl-CoA + CO2 + NADH + H+ (R01933, EC 1.2.1.-). Catalysed by dihydrolipoyl dehydrogenase: Pnuc_0736, Pnuc_0842; 2-oxoglutarate dehydrogenase E2 component (dihydrolipoamide succinyltransferase): Pnuc_0841.
  Glutaryl-CoA <=> Crotonoyl-CoA. Glutaryl-CoA + Electron-transferring flavoprotein <=> Crotonoyl-CoA + Reduced electron-transferring flavoprotein + CO2 (R02488, EC 1.3.8.6). Catalysed by glutaryl-CoA dehydrogenase: Pnuc_0818.
  Indole <=> L-Tryptophan. L-Serine + Indole <=> L-Tryptophan + H2O (R00674, EC 4.2.1.20). Catalysed by tryptophan synthase alpha chain: Pnuc_0773; tryptophan synthase beta chain: Pnuc_0772.
  L-Arginine <=> Agmatine. L-Arginine <=> Agmatine + CO2 (R00566, EC 4.1.1.19). Catalysed by arginine decarboxylase: Pnuc_0651.
  Propanoyl-CoA <=> (S)-Methylmalonyl-CoA. ATP + Propanoyl-CoA + HCO3- <=> ADP + Orthophosphate + (S)-Methylmalonyl-CoA (R01859, EC 6.4.1.3). Catalysed by propionyl-CoA carboxylase alpha subunit: Pnuc_0913; propionyl-CoA carboxylase beta subunit: Pnuc_0912.
  Prephenate <=> 3-(4-Hydroxyphenyl)pyruvate. Prephenate + NAD+ <=> 3-(4-Hydroxyphenyl)pyruvate + CO2 + NADH + H+ (R01728, EC 1.3.1.12). Catalysed by prephenate dehydrogenase: Pnuc_0497.
  Isocitrate <=> Oxalosuccinate. Isocitrate + NADP+ <=> Oxalosuccinate + NADPH + H+ (R01899, EC 1.1.1.42). Catalysed by isocitrate dehydrogenase: Pnuc_0366.
  Oxalosuccinate <=> 2-Oxoglutarate. Oxalosuccinate <=> 2-Oxoglutarate + CO2 (R00268, EC 1.1.1.42). Catalysed by isocitrate dehydrogenase: Pnuc_0366.
  (S)-Malate <=> Oxaloacetate. (S)-Malate + Quinone <=> Oxaloacetate + Hydroquinone (R00361, EC 1.1.5.4). Catalysed by malate dehydrogenase (quinone): Pnuc_1616.
  (S)-Malate <=> Fumarate. (S)-Malate <=> Fumarate + H2O (R01082, EC 4.2.1.2). Catalysed by fumarate hydratase, class I: Pnuc_1139; fumarate hydratase, class II: Pnuc_1618.
  D-Glucose 1-phosphate <=> alpha-D-Glucose 6-phosphate (R00959, EC 5.4.2.2). Catalysed by phosphomannomutase / phosphoglucomutase: Pnuc_1092.
  alpha-D-Glucose 6-phosphate <=> beta-D-Glucose 6-phosphate (R02739, EC 5.3.1.9). Catalysed by glucose-6-phosphate isomerase: Pnuc_1091.
  alpha-D-Glucose 6-phosphate <=> beta-D-Fructose 6-phosphate (R02740, EC 5.3.1.9). Catalysed by glucose-6-phosphate isomerase: Pnuc_1091.
  alpha-D-Glucose 6-phosphate <=> D-Fructose 6-phosphate (R13199, EC 5.3.1.9). Catalysed by glucose-6-phosphate isomerase: Pnuc_1091.
  D-Glucose 1-phosphate <=> D-Glucose 6-phosphate (R08639, EC 5.4.2.2). Catalysed by phosphomannomutase / phosphoglucomutase: Pnuc_1092.
  D-Glucose 6-phosphate <=> D-Fructose 6-phosphate (R00771, EC 5.3.1.9). Catalysed by glucose-6-phosphate isomerase: Pnuc_1091.
  1D-myo-Inositol 3-phosphate <=> myo-Inositol. 1D-myo-Inositol 3-phosphate + H2O <=> myo-Inositol + Orthophosphate (R01187, EC 3.1.3.25). Catalysed by myo-inositol-1(or 4)-monophosphatase: Pnuc_0854.
  L-Homoserine <=> O-Succinyl-L-homoserine. Succinyl-CoA + L-Homoserine <=> CoA + O-Succinyl-L-homoserine (R01777, EC 2.3.1.46). Catalysed by homoserine O-acetyltransferase/O-succinyltransferase: Pnuc_2011.
  Succinate <=> Succinyl-CoA. ATP + Succinate + CoA <=> ADP + Orthophosphate + Succinyl-CoA (R00405, EC 6.2.1.5). Catalysed by succinyl-CoA synthetase alpha subunit: Pnuc_1830; succinyl-CoA synthetase beta subunit: Pnuc_1831.
  Succinate <=> Fumarate. Quinone + Succinate <=> Hydroquinone + Fumarate (R02164, EC 1.3.5.1). Catalysed by succinate dehydrogenase flavoprotein subunit: Pnuc_0760; succinate dehydrogenase iron-sulfur subunit: Pnuc_0761; succinate dehydrogenase cytochrome b subunit: Pnuc_0758; succinate dehydrogenase membrane anchor subunit: Pnuc_0759.
  L-Threonine <=> 2-Oxobutanoate. L-Threonine <=> 2-Oxobutanoate + Ammonia (R00996, EC 4.3.1.19). Catalysed by threonine dehydratase: Pnuc_1900.
  Penicillin <=> 6-Aminopenicillanate. Penicillin + H2O <=> Carboxylate + 6-Aminopenicillanate (R02170, EC 3.5.1.11). Catalysed by penicillin G amidase: Pnuc_1150.
  Fe-coproporphyrin III <=> Coproporphyrin III. Fe-coproporphyrin III + 2 H+ <=> Coproporphyrin III + Fe2+ (R11329, EC 4.99.1.9). Catalysed by protoporphyrin/coproporphyrin ferrochelatase: Pnuc_1771.
  Aminofructose 6-phosphate <=> Iminoerythrose 4-phosphate. Aminofructose 6-phosphate + D-Ribose 5-phosphate <=> Iminoerythrose 4-phosphate + Sedoheptulose 7-phosphate (R06590, EC 2.2.1.1). Catalysed by transketolase: Pnuc_0227.
  AMP <=> ADP. ATP + AMP <=> 2 ADP (R00127, EC 2.7.4.3). Catalysed by adenylate kinase: Pnuc_0281.
  IMP <=> 1-(5'-Phosphoribosyl)-5-formamido-4-imidazolecarboxamide. IMP + H2O <=> 1-(5'-Phosphoribosyl)-5-formamido-4-imidazolecarboxamide (R01127, EC 3.5.4.10). Catalysed by phosphoribosylaminoimidazolecarboxamide formyltransferase / IMP cyclohydrolase: Pnuc_1877.
  IMP <=> Xanthosine 5'-phosphate. IMP + NAD+ + H2O <=> Xanthosine 5'-phosphate + NADH + H+ (R01130, EC 1.1.1.205). Catalysed by IMP dehydrogenase: Pnuc_1423.
  Xanthosine 5'-phosphate <=> Xanthosine. Xanthosine 5'-phosphate + H2O <=> Xanthosine + Orthophosphate (R02719, EC 3.1.3.5). Catalysed by 5'-nucleotidase: Pnuc_1901; 5'/3'-nucleotidase: Pnuc_1299.
  Xanthosine <=> Xanthine. Xanthosine + Orthophosphate <=> Xanthine + alpha-D-Ribose 1-phosphate (R02297, EC 2.4.2.1). Catalysed by purine/pyrimidine-nucleoside phosphorylase: Pnuc_1752.
  L-Asparagine <=> L-Aspartate. L-Asparagine + H2O <=> L-Aspartate + Ammonia (R00485, EC 3.5.1.1). Catalysed by L-asparaginase: Pnuc_0419.
  Sulfate <=> Adenylyl sulfate. ATP + Sulfate <=> Diphosphate + Adenylyl sulfate (R00529, EC 2.7.7.4). Catalysed by sulfate adenylyltransferase subunit 1: Pnuc_1483; sulfate adenylyltransferase subunit 2: Pnuc_1482.
  5-Phosphoribosylamine <=> 5-Phospho-alpha-D-ribose 1-diphosphate. 5-Phosphoribosylamine + Diphosphate + L-Glutamate <=> L-Glutamine + 5-Phospho-alpha-D-ribose 1-diphosphate + H2O (R01072, EC 2.4.2.14). Catalysed by amidophosphoribosyltransferase: Pnuc_0778.
  L-Leucine <=> 4-Methyl-2-oxopentanoate. L-Leucine + 2-Oxoglutarate <=> 4-Methyl-2-oxopentanoate + L-Glutamate (R01090, EC 2.6.1.42). Catalysed by branched-chain amino acid aminotransferase: Pnuc_1818.
  Butanoyl-CoA <=> Crotonoyl-CoA. Butanoyl-CoA + FAD <=> FADH2 + Crotonoyl-CoA (R01175, EC 1.3.8.7). Catalysed by acyl-CoA dehydrogenase: Pnuc_1388.
  Apo-[acyl-carrier protein] <=> Acyl-carrier protein. CoA + Apo-[acyl-carrier protein] <=> Adenosine 3',5'-bisphosphate + Acyl-carrier protein (R01625, EC 2.7.8.7). Catalysed by holo-[acyl-carrier protein] synthase: Pnuc_0410.
  N-Acetylornithine <=> N-Acetyl-L-glutamate 5-semialdehyde. N-Acetylornithine + 2-Oxoglutarate <=> N-Acetyl-L-glutamate 5-semialdehyde + L-Glutamate (R02283, EC 2.6.1.11). Catalysed by acetylornithine/N-succinyldiaminopimelate aminotransferase: Pnuc_1725.
  (S)-3-Hydroxybutanoyl-CoA <=> Crotonoyl-CoA. (S)-3-Hydroxybutanoyl-CoA <=> Crotonoyl-CoA + H2O (R03026, EC 4.2.1.17). Catalysed by enoyl-CoA hydratase: Pnuc_1558.
  (S)-2-Methylbutanoyl-CoA <=> 2-Methylbut-2-enoyl-CoA. (S)-2-Methylbutanoyl-CoA + Acceptor <=> 2-Methylbut-2-enoyl-CoA + Reduced acceptor (R03172, EC 1.3.8.7). Catalysed by acyl-CoA dehydrogenase: Pnuc_1388.
  5-Phosphoribosylamine <=> 5'-Phosphoribosylglycinamide. ATP + 5-Phosphoribosylamine + Glycine <=> ADP + Orthophosphate + 5'-Phosphoribosylglycinamide (R04144, EC 6.3.4.13). Catalysed by phosphoribosylamine---glycine ligase: Pnuc_0617.
  5'-Phosphoribosylglycinamide <=> 5'-Phosphoribosyl-N-formylglycinamide. 10-Formyltetrahydrofolate + 5'-Phosphoribosylglycinamide <=> Tetrahydrofolate + 5'-Phosphoribosyl-N-formylglycinamide (R04325, EC 2.1.2.2). Catalysed by phosphoribosylglycinamide formyltransferase 1: Pnuc_1738.
  5'-Phosphoribosyl-N-formylglycinamide <=> 2-(Formamido)-N1-(5'-phosphoribosyl)acetamidine. ATP + 5'-Phosphoribosyl-N-formylglycinamide + L-Glutamine + H2O <=> ADP + Orthophosphate + 2-(Formamido)-N1-(5'-phosphoribosyl)acetamidine + L-Glutamate (R04463, EC 6.3.5.3). Catalysed by phosphoribosylformylglycinamidine synthase: Pnuc_0940.
  2-(Formamido)-N1-(5'-phosphoribosyl)acetamidine <=> Aminoimidazole ribotide. ATP + 2-(Formamido)-N1-(5'-phosphoribosyl)acetamidine <=> ADP + Orthophosphate + Aminoimidazole ribotide (R04208, EC 6.3.3.1). Catalysed by phosphoribosylformylglycinamidine cyclo-ligase: Pnuc_1761.
  Aminoimidazole ribotide <=> 5-Carboxyamino-1-(5-phospho-D-ribosyl)imidazole. ATP + Aminoimidazole ribotide + HCO3- <=> ADP + Orthophosphate + 5-Carboxyamino-1-(5-phospho-D-ribosyl)imidazole (R07404, EC 6.3.4.18). Catalysed by 5-(carboxyamino)imidazole ribonucleotide synthase: Pnuc_1812.
  5-Carboxyamino-1-(5-phospho-D-ribosyl)imidazole <=> 1-(5-Phospho-D-ribosyl)-5-amino-4-imidazolecarboxylate (R07405, EC 5.4.99.18). Catalysed by 5-(carboxyamino)imidazole ribonucleotide mutase: Pnuc_1813.
  1-(5-Phospho-D-ribosyl)-5-amino-4-imidazolecarboxylate <=> 1-(5'-Phosphoribosyl)-5-amino-4-(N-succinocarboxamide)-imidazole. ATP + 1-(5-Phospho-D-ribosyl)-5-amino-4-imidazolecarboxylate + L-Aspartate <=> ADP + Orthophosphate + 1-(5'-Phosphoribosyl)-5-amino-4-(N-succinocarboxamide)-imidazole (R04591, EC 6.3.2.6). Catalysed by phosphoribosylaminoimidazole-succinocarboxamide synthase: Pnuc_1814.
  1-(5'-Phosphoribosyl)-5-amino-4-(N-succinocarboxamide)-imidazole <=> 1-(5'-Phosphoribosyl)-5-amino-4-imidazolecarboxamide. 1-(5'-Phosphoribosyl)-5-amino-4-(N-succinocarboxamide)-imidazole <=> Fumarate + 1-(5'-Phosphoribosyl)-5-amino-4-imidazolecarboxamide (R04559, EC 4.3.2.2). Catalysed by adenylosuccinate lyase: Pnuc_1794.
  1-(5'-Phosphoribosyl)-5-amino-4-imidazolecarboxamide <=> 1-(5'-Phosphoribosyl)-5-formamido-4-imidazolecarboxamide. 10-Formyltetrahydrofolate + 1-(5'-Phosphoribosyl)-5-amino-4-imidazolecarboxamide <=> Tetrahydrofolate + 1-(5'-Phosphoribosyl)-5-formamido-4-imidazolecarboxamide (R04560, EC 2.1.2.3). Catalysed by phosphoribosylaminoimidazolecarboxamide formyltransferase / IMP cyclohydrolase: Pnuc_1877.
  (2S,3S)-3-Hydroxy-2-methylbutanoyl-CoA <=> 2-Methylbut-2-enoyl-CoA. (2S,3S)-3-Hydroxy-2-methylbutanoyl-CoA <=> 2-Methylbut-2-enoyl-CoA + H2O (R04204, EC 4.2.1.17). Catalysed by enoyl-CoA hydratase: Pnuc_1558.
  2-Octaprenyl-6-methoxy-1,4-benzoquinone <=> 2-Octaprenyl-3-methyl-6-methoxy-1,4-benzoquinone. 2-Octaprenyl-6-methoxy-1,4-benzoquinone + S-Adenosyl-L-methionine <=> 2-Octaprenyl-3-methyl-6-methoxy-1,4-benzoquinone + S-Adenosyl-L-homocysteine (R04990). Catalysed by demethylmenaquinone methyltransferase / 2-methoxy-6-polyprenyl-1,4-benzoquinol methylase: Pnuc_1897.
  2-Octaprenyl-3-methyl-5-hydroxy-6-methoxy-1,4-benzoquinone <=> Ubiquinone-8. 2-Octaprenyl-3-methyl-5-hydroxy-6-methoxy-1,4-benzoquinone + S-Adenosyl-L-methionine <=> Ubiquinone-8 + S-Adenosyl-L-homocysteine (R05614, EC 2.1.1.64). Catalysed by 2-polyprenyl-6-hydroxyphenyl methylase / 3-demethylubiquinone-9 3-methyltransferase: Pnuc_0491.
  UDP-glucose <=> D-Glucose 1-phosphate. UTP + D-Glucose 1-phosphate <=> Diphosphate + UDP-glucose (R00289, EC 2.7.7.9). Catalysed by UTP--glucose-1-phosphate uridylyltransferase: Pnuc_1717.
  Enzyme N6-(dihydrolipoyl)lysine + NAD+ <=> Enzyme N6-(lipoyl)lysine + NADH + H+ (R07618, EC 1.8.1.4). Catalysed by dihydrolipoyl dehydrogenase: Pnuc_0736, Pnuc_0842.

## Other genes on the map
  Pnuc_0397: phosphate acyltransferase [K03621; EC 2.3.1.274]

## Modules complete in this genome
  Valine/isoleucine biosynthesis, pyruvate => valine / 2-oxobutanoate => isoleucine (M00019)
  Cysteine biosynthesis, serine => cysteine (M00021)
  Shikimate pathway, phosphoenolpyruvate + erythrose-4P => chorismate (M00022)
  Tryptophan biosynthesis, chorismate => tryptophan (M00023)
  Phenylalanine biosynthesis, chorismate => phenylpyruvate => phenylalanine (M00024)
  Histidine biosynthesis, PRPP => histidine (M00026)
  Glyoxylate cycle (M00012)
  Pantothenate biosynthesis, valine/L-aspartate => pantothenate (M00119)
  Threonine biosynthesis, aspartate => homoserine => threonine (M00018)
  Heme biosynthesis, plants and bacteria, glutamate => heme (M00121)
  Leucine biosynthesis, 2-oxoisovalerate => 2-oxoisocaproate (M00432)
  dTDP-L-Rha biosynthesis, Glc-1P => dTDP-L-Rha (M00793)
